EMBL GEMs Lactobacillus plantarum WCFS1: Energy Metabolism
Organism: Lactobacillus plantarum WCFS1
3 reactions.
The model file names no subsystems; reactions are grouped by the subsystem or pathway that their identifiers have in BiGG, VMH, KEGG or MetaCyc, so a group may be only a fragment of its pathway.

- 2 Fe3+ [extracellular space] + Ubiquinol [cytosol] => 2 Fe2+ [extracellular space] + 2 H+ [extracellular space] + Ubiquinone [cytosol]. Quinon:iron(III) oxidoreductase, no gene assigned.
- 2 Flavodoxin reduced + H+ + Nicotinamide adenine dinucleotide - reduced + 2 Nicotinamide adenine dinucleotide phosphate <=> 2 Flavodoxin semi oxidized + Nicotinamide adenine dinucleotide + 2 Nicotinamide adenine dinucleotide phosphate - reduced in the cytosol. Flavodoxin : nadp reductase, no gene assigned.
- Flavin adenine dinucleotide reduced + 2 Nicotinamide adenine dinucleotide + Ferredoxin (reduced form 4:2) <=> Flavin adenine dinucleotide oxidized + 2 Nicotinamide adenine dinucleotide - reduced + Ferredoxin (oxidized form 4:2) in the cytosol. NAD:FAD oxidoreductase, no gene assigned.